MegaModel for ASV00004;seqs=6473178;samples=1764 from 2 members (ModelSEED/MicrobiomeNotebooks): Glycerophospholipid metabolism (part 2 of 2)
Organism: an organism or community that the file does not name
152 reactions and 16 genes.
The model file names no subsystems; reactions are grouped by the subsystem or pathway that their identifiers have in BiGG, VMH, KEGG or MetaCyc, so a group may be only a fragment of its pathway.

77. CDP-diacylglycerol synthetase (n-C14:1) (DASYN141), EC 2.7.7.41
   CTP + H+ + 1,2-ditetradec-7-enoyl-sn-glycerol 3-phosphate -> CDP-1,2-ditetradec-7-enoylglycerol + Diphosphate  (cytosol)
   Genes: C0L91_RS03250

78. Phosphatidylglycerol synthase (n-C14:1) (PGSA141), EC 2.7.8.5
   CDP-1,2-ditetradec-7-enoylglycerol + Glycerol 3-phosphate -> Phosphatidylglycerophosphate (ditetradec-7-enoyl, n-C14:1) + CMP + H+  (cytosol)
   Genes: C0L91_RS03675

79. diacylglycerol kinase (n-C16:0) (DAGK160), EC 2.7.1.107
   1,2-Diacyl-sn-glycerol (dihexadecanoyl, n-C16:0) + ATP -> ADP + H+ + 1,2-dihexadecanoyl-sn-glycerol 3-phosphate  (cytosol)
   Genes: C0L91_RS03050

80. diacylglycerol kinase (n-C16:1) (DAGK161), EC 2.7.1.107
   1,2-Diacyl-sn-glycerol (dihexadec-9-enoyl, n-C16:1) + ATP -> ADP + H+ + 1,2-dihexadec-9-enoyl-sn-glycerol 3-phosphate  (cytosol)
   Genes: C0L91_RS03050

81. CDP-diacylglycerol synthetase (n-C16:1) (DASYN161), EC 2.7.7.41
   CTP + H+ + 1,2-dihexadec-9-enoyl-sn-glycerol 3-phosphate -> CDP-1,2-dihexadec-9-enoylglycerol + Diphosphate  (cytosol)
   Genes: C0L91_RS03250

82. Phosphatidylglycerol synthase (n-C16:1) (PGSA161), EC 2.7.8.5
   CDP-1,2-dihexadec-9-enoylglycerol + Glycerol 3-phosphate -> Phosphatidylglycerophosphate (dihexadec-9-enoyl, n-C16:1) + CMP + H+  (cytosol)
   Genes: C0L91_RS03675

83. diacylglycerol kinase (n-C18:1) (DAGK181), EC 2.7.1.107
   1,2-Diacyl-sn-glycerol (dioctadec-11-enoyl, n-C18:1) + ATP -> ADP + H+ + 1,2-dioctadec-11-enoyl-sn-glycerol 3-phosphate  (cytosol)
   Genes: C0L91_RS03050

84. CDP-diacylglycerol synthetase (n-C18:1) (DASYN181), EC 2.7.7.41
   CTP + H+ + 1,2-dioctadec-11-enoyl-sn-glycerol 3-phosphate -> CDP-1,2-dioctadec-11-enoylglycerol + Diphosphate  (cytosol)
   Genes: C0L91_RS03250

85. Phosphatidylglycerol synthase (n-C18:1) (PGSA181), EC 2.7.8.5
   CDP-1,2-dioctadec-11-enoylglycerol + Glycerol 3-phosphate -> Phosphatidylglycerophosphate (dioctadec-11-enoyl, n-C18:1) + CMP + H+  (cytosol)
   Genes: C0L91_RS03675

86. Glycerophosphodiester Phosphodiesterase (Glycerophosphocholine) (GPDDA1), EC 3.1.4.2, 3.1.4.46
   sn-Glycero-3-phosphocholine + H2O -> Choline + Glycerol 3-phosphate + H+  (cytosol)
   Genes: C0L91_RS03440 or C0L91_RS05785

87. Choline Kinase (CHOLK), EC 2.7.1.32
   ATP + Choline -> choline phosphate(1-) + ADP + H+  (cytosol)
   Genes: g.3735.peg.1290

88. glycerol-3-phosphate acyltransferase (C12:0) (G3PAT120), EC 2.3.1.15
   Glycerol 3-phosphate + Dodecanoyl-ACP (n-C12:0ACP) -> 1-acyl-sn-glycerol 3-phosphate(2-) + acyl carrier protein  (cytosol)
   Genes: C0L91_RS02610 and C0L91_RS01795

89. 1-tetradecanoyl-sn-glycerol 3-phosphate O-acyltransferase (n-C12:0) (AGPAT120), EC 2.3.1.51
   1-acyl-sn-glycerol 3-phosphate(2-) + Dodecanoyl-ACP (n-C12:0ACP) -> 1,2-didodecanoyl-sn-glycerol 3-phosphate + acyl carrier protein  (cytosol)
   Genes: C0L91_RS02065

90. Lysophospholipase L1 (2-acylglycerophosphotidate, n-C12:0) (LPLIPAL1A120), EC 3.1.1.5
   1-acyl-sn-glycerol 3-phosphate(2-) + H2O -> laurate + Glycerol 3-phosphate + H+  (cytosol)
   Genes: g.3735.peg.875 or g.3735.peg.756

91. glycerol-3-phosphate acyltransferase (C14:0) (G3PAT140), EC 2.3.1.15
   Glycerol 3-phosphate + Myristoyl-ACP (n-C14:0ACP) -> 1-tetradecanoyl-sn-glycerol 3-phosphate + acyl carrier protein  (cytosol)
   Genes: C0L91_RS01795 and C0L91_RS02610

92. 1-tetradecanoyl-sn-glycerol 3-phosphate O-acyltransferase (n-C14:0) (AGPAT140), EC 2.3.1.51
   1-tetradecanoyl-sn-glycerol 3-phosphate + Myristoyl-ACP (n-C14:0ACP) -> acyl carrier protein + 1,2-ditetradecanoyl-sn-glycerol 3-phosphate  (cytosol)
   Genes: C0L91_RS02065

93. Lysophospholipase L1 (2-acylglycerophosphotidate, n-C14:0) (LPLIPAL1A140), EC 3.1.1.5
   1-tetradecanoyl-sn-glycerol 3-phosphate + H2O -> tetradecanoate (n-C14:0) + Glycerol 3-phosphate + H+  (cytosol)
   Genes: g.3735.peg.875 or g.3735.peg.756

94. glycerol-3-phosphate acyltransferase (C14:1) (G3PAT141), EC 2.3.1.15
   Glycerol 3-phosphate + cis-tetradec-7-enoyl-[acyl-carrier protein] (n-C14:1) -> 1-tetradec-7-enoyl-sn-glycerol 3-phosphate + acyl carrier protein  (cytosol)
   Genes: C0L91_RS02610 and C0L91_RS01795

95. 1-tetradec-7-enoyl-sn-glycerol 3-phosphate O-acyltransferase (n-C14:1) (AGPAT141), EC 2.3.1.51
   1-tetradec-7-enoyl-sn-glycerol 3-phosphate + cis-tetradec-7-enoyl-[acyl-carrier protein] (n-C14:1) -> 1,2-ditetradec-7-enoyl-sn-glycerol 3-phosphate + acyl carrier protein  (cytosol)
   Genes: C0L91_RS02065

96. Lysophospholipase L1 (2-acylglycerophosphotidate, n-C14:1) (LPLIPAL1A141), EC 3.1.1.5
   1-tetradec-7-enoyl-sn-glycerol 3-phosphate + H2O -> tetradecenoate (n-C14:1) + Glycerol 3-phosphate + H+  (cytosol)
   Genes: g.3735.peg.875 or g.3735.peg.756

97. glycerol-3-phosphate acyltransferase (C16:0) (G3PAT160), EC 2.3.1.15
   Glycerol 3-phosphate + Palmitoyl-ACP (n-C16:0ACP) -> 1-hexadecanoyl-sn-glycerol 3-phosphate + acyl carrier protein  (cytosol)
   Genes: C0L91_RS01795 and C0L91_RS02610

98. 1-hexadecanoyl-sn-glycerol 3-phosphate O-acyltransferase (n-C16:0) (AGPAT160), EC 2.3.1.51
   1-hexadecanoyl-sn-glycerol 3-phosphate + Palmitoyl-ACP (n-C16:0ACP) -> acyl carrier protein + 1,2-dihexadecanoyl-sn-glycerol 3-phosphate  (cytosol)
   Genes: C0L91_RS02065

99. Lysophospholipase L1 (2-acylglycerophosphotidate, n-C16:0) (LPLIPAL1A160), EC 3.1.1.5
   1-hexadecanoyl-sn-glycerol 3-phosphate + H2O -> Hexadecanoate (n-C16:0) + Glycerol 3-phosphate + H+  (cytosol)
   Genes: g.3735.peg.756 or g.3735.peg.875

100. glycerol-3-phosphate acyltransferase (C16:1) (G3PAT161), EC 2.3.1.15
   Glycerol 3-phosphate + cis-hexadec-9-enoyl-[acyl-carrier protein] (n-C16:1) -> 1-hexadec-9-enoyl-sn-glycerol 3-phosphate + acyl carrier protein  (cytosol)
   Genes: C0L91_RS01795 and C0L91_RS02610

101. 1-hexadec-7-enoyl-sn-glycerol 3-phosphate O-acyltransferase (n-C16:1) (AGPAT161), EC 2.3.1.51
   1-hexadec-9-enoyl-sn-glycerol 3-phosphate + cis-hexadec-9-enoyl-[acyl-carrier protein] (n-C16:1) -> 1,2-dihexadec-9-enoyl-sn-glycerol 3-phosphate + acyl carrier protein  (cytosol)
   Genes: C0L91_RS02065

102. Lysophospholipase L1 (2-acylglycerophosphotidate, n-C16:1) (LPLIPAL1A161), EC 3.1.1.5
   1-hexadec-9-enoyl-sn-glycerol 3-phosphate + H2O -> Hexadecenoate (n-C16:1) + Glycerol 3-phosphate + H+  (cytosol)
   Genes: g.3735.peg.875 or g.3735.peg.756

103. glycerol-3-phosphate acyltransferase (C18:0) (G3PAT180), EC 2.3.1.15
   Glycerol 3-phosphate + Octadecanoyl-ACP (n-C18:0ACP) -> 1-octadecanoyl-sn-glycerol 3-phosphate + acyl carrier protein  (cytosol)
   Genes: C0L91_RS01795 and C0L91_RS02610

104. 1-octadecanoyl-sn-glycerol 3-phosphate O-acyltransferase (n-C18:0) (AGPAT180), EC 2.3.1.51
   Octadecanoyl-ACP (n-C18:0ACP) + 1-octadecanoyl-sn-glycerol 3-phosphate -> acyl carrier protein + 1,2-dioctadecanoyl-sn-glycerol 3-phosphate  (cytosol)
   Genes: C0L91_RS02065

105. Lysophospholipase L1 (2-acylglycerophosphotidate, n-C18:0) (LPLIPAL1A180), EC 3.1.1.5
   1-octadecanoyl-sn-glycerol 3-phosphate + H2O -> Glycerol 3-phosphate + H+ + octadecanoate (n-C18:0)  (cytosol)
   Genes: g.3735.peg.756 or g.3735.peg.875

106. glycerol-3-phosphate acyltransferase (C18:1) (G3PAT181), EC 2.3.1.15
   Glycerol 3-phosphate + cis-octadec-11-enoyl-[acyl-carrier protein] (n-C18:1) -> 1-octadec-11-enoyl-sn-glycerol 3-phosphate + acyl carrier protein  (cytosol)
   Genes: C0L91_RS01795 and C0L91_RS02610

107. 1-octadec-7-enoyl-sn-glycerol 3-phosphate O-acyltransferase (n-C18:1) (AGPAT181), EC 2.3.1.51
   1-octadec-11-enoyl-sn-glycerol 3-phosphate + cis-octadec-11-enoyl-[acyl-carrier protein] (n-C18:1) -> 1,2-dioctadec-11-enoyl-sn-glycerol 3-phosphate + acyl carrier protein  (cytosol)
   Genes: C0L91_RS02065

108. Lysophospholipase L1 (2-acylglycerophosphotidate, n-C18:1) (LPLIPAL1A181), EC 3.1.1.5
   1-octadec-11-enoyl-sn-glycerol 3-phosphate + H2O -> octadecenoate (n-C18:1) + Glycerol 3-phosphate + H+  (cytosol)
   Genes: g.3735.peg.756 or g.3735.peg.875

109. Glycerol-3-Phosphate Dehydrogenase (NAD) (G3PD1), EC 1.1.1.94
   Glycerol 3-phosphate + NAD+ <-> Dihydroxyacetone phosphate + H+ + NADH  (cytosol)
   Genes: C0L91_RS08150

110. glycerol 3 phosphate dehydrogenase FAD irreversible (G3PD8i)
   FAD + Glycerol 3-phosphate -> Dihydroxyacetone phosphate + FADH2  (cytosol)
   Genes: g.3735.peg.1276

111. anteisopentadecanoyl-Diacylglycerol kinase (IAPDGK), EC 2.7.1.107
   1,2-Dianteisopentadecanoyl-sn-glycerol + ATP -> ADP + H+ + 1,2-dianteisopentadecanoyl-sn-glycerol 3-phosphate (12-methyl-tetradecanoyl, anteiso-C15)  (cytosol)
   Genes: C0L91_RS03050

112. isohexadecanoyl-Diacylglycerol kinase (IHXDGK), EC 2.7.1.107
   1,2-Diisohexadecanoyl-sn-glycerol + ATP -> ADP + H+ + 1,2-diisohexadecanoyl-sn-glycerol 3-phosphate (14-methyl-pentadecanoyl, iso-C16)  (cytosol)
   Genes: C0L91_RS03050

113. isopentadecanoyl-Diacylglycerol kinase (IPDGK), EC 2.7.1.107
   1,2-Diisopentadecanoyl-sn-glycerol + ATP -> ADP + H+ + 1,2-diisopentadecanoyl-sn-glycerol 3-phosphate (13-methyl-tetradecanoyl, iso-C15)  (cytosol)
   Genes: C0L91_RS03050

114. isotetradecanoyl-Diacylglycerol kinase (ITDGK), EC 2.7.1.107
   1,2-Diisotetradecanoyl-sn-glycerol + ATP -> ADP + H+ + 1,2-diisotetradecanoyl-sn-glycerol 3-phosphate (12-methyl-tridecanoyl, iso-C14)  (cytosol)
   Genes: C0L91_RS03050

115. Lysophospholipase L1 (2-acylglycerophosphoethanolamine, n-C12:0) (LPLIPAL1E120), EC 3.1.1.5
   1-Acyl-sn-glycero-3-phosphoethanolamine (n-C12:0) + H2O -> laurate + sn-Glycero-3-phosphoethanolamine + H+  (cytosol)
   Genes: g.3735.peg.875 or g.3735.peg.756

116. Glycerophosphodiester phosphodiesterase (Glycerophosphoethanolamine) (GPDDA2), EC 3.1.4.46
   sn-Glycero-3-phosphoethanolamine + H2O -> Ethanolamine + Glycerol 3-phosphate + H+  (cytosol)
   Genes: C0L91_RS05785 or C0L91_RS03440

117. Lysophospholipase L1 (2-acylglycerophosphoethanolamine, n-C14:0) (LPLIPAL1E140), EC 3.1.1.5
   1-Acyl-sn-glycero-3-phosphoethanolamine (n-C14:0) + H2O -> sn-Glycero-3-phosphoethanolamine + H+ + tetradecanoate (n-C14:0)  (cytosol)
   Genes: g.3735.peg.756 or g.3735.peg.875

118. Lysophospholipase L1 (2-acylglycerophosphoethanolamine, n-C14:1) (LPLIPAL1E141), EC 3.1.1.5
   1-Acyl-sn-glycero-3-phosphoethanolamine (n-C14:1) + H2O -> sn-Glycero-3-phosphoethanolamine + H+ + tetradecenoate (n-C14:1)  (cytosol)
   Genes: g.3735.peg.875 or g.3735.peg.756

119. Lysophospholipase L1 (2-acylglycerophosphoethanolamine, n-C16:0) (LPLIPAL1E160), EC 3.1.1.5
   1-Acyl-sn-glycero-3-phosphoethanolamine (n-C16:0) + H2O -> sn-Glycero-3-phosphoethanolamine + H+ + Hexadecanoate (n-C16:0)  (cytosol)
   Genes: g.3735.peg.875 or g.3735.peg.756

120. Lysophospholipase L1 (2-acylglycerophosphoethanolamine, n-C16:1) (LPLIPAL1E161), EC 3.1.1.5
   1-Acyl-sn-glycero-3-phosphoethanolamine (n-C16:1) + H2O -> sn-Glycero-3-phosphoethanolamine + H+ + Hexadecenoate (n-C16:1)  (cytosol)
   Genes: g.3735.peg.756 or g.3735.peg.875

121. Lysophospholipase L1 (2-acylglycerophosphoethanolamine, n-C18:0) (LPLIPAL1E180), EC 3.1.1.5
   1-Acyl-sn-glycero-3-phosphoethanolamine (n-C18:0) + H2O -> sn-Glycero-3-phosphoethanolamine + H+ + octadecanoate (n-C18:0)  (cytosol)
   Genes: g.3735.peg.875 or g.3735.peg.756

122. Lysophospholipase L1 (2-acylglycerophosphoethanolamine, n-C18:1) (LPLIPAL1E181), EC 3.1.1.5
   1-Acyl-sn-glycero-3-phosphoethanolamine (n-C18:1) + H2O -> sn-Glycero-3-phosphoethanolamine + H+ + octadecenoate (n-C18:1)  (cytosol)
   Genes: g.3735.peg.875 or g.3735.peg.756

123. Lysophospholipase L1 (2-acylglycerophosphoglycerol, n-C12:0) (LPLIPAL1G120), EC 3.1.1.5
   1-Acyl-sn-glycero-3-phosphoglycerol (n-C12:0) + H2O -> laurate + Glycerophosphoglycerol + H+  (cytosol)
   Genes: g.3735.peg.875 or g.3735.peg.756

124. Glycerophosphodiester phosphodiesterase (Glycerophosphoglycerol) (GPDDA4), EC 3.1.4.46
   Glycerophosphoglycerol + H2O -> Glycerol 3-phosphate + Glycerol + H+  (cytosol)
   Genes: C0L91_RS05785 or C0L91_RS03440

125. Lysophospholipase L1 (2-acylglycerophosphoglycerol, n-C14:0) (LPLIPAL1G140), EC 3.1.1.5
   1-Acyl-sn-glycero-3-phosphoglycerol (n-C14:0) + H2O -> Glycerophosphoglycerol + H+ + tetradecanoate (n-C14:0)  (cytosol)
   Genes: g.3735.peg.875 or g.3735.peg.756

126. Lysophospholipase L1 (2-acylglycerophosphoglycerol, n-C14:1) (LPLIPAL1G141), EC 3.1.1.5
   1-Acyl-sn-glycero-3-phosphoglycerol (n-C14:1) + H2O -> Glycerophosphoglycerol + H+ + tetradecenoate (n-C14:1)  (cytosol)
   Genes: g.3735.peg.875 or g.3735.peg.756

127. Lysophospholipase L1 (2-acylglycerophosphoglycerol, n-C16:0) (LPLIPAL1G160), EC 3.1.1.5
   1-Acyl-sn-glycero-3-phosphoglycerol (n-C16:0) + H2O -> Glycerophosphoglycerol + H+ + Hexadecanoate (n-C16:0)  (cytosol)
   Genes: g.3735.peg.875 or g.3735.peg.756

128. Lysophospholipase L1 (2-acylglycerophosphoglycerol, n-C16:1) (LPLIPAL1G161), EC 3.1.1.5
   1-Acyl-sn-glycero-3-phosphoglycerol (n-C16:1) + H2O -> Glycerophosphoglycerol + H+ + Hexadecenoate (n-C16:1)  (cytosol)
   Genes: g.3735.peg.756 or g.3735.peg.875

129. Lysophospholipase L1 (2-acylglycerophosphoglycerol, n-C18:0) (LPLIPAL1G180), EC 3.1.1.5
   1-Acyl-sn-glycero-3-phosphoglycerol (n-C18:0) + H2O -> Glycerophosphoglycerol + H+ + octadecanoate (n-C18:0)  (cytosol)
   Genes: g.3735.peg.875 or g.3735.peg.756

130. Lysophospholipase L1 (2-acylglycerophosphoglycerol, n-C18:1) (LPLIPAL1G181), EC 3.1.1.5
   1-Acyl-sn-glycero-3-phosphoglycerol (n-C18:1) + H2O -> Glycerophosphoglycerol + H+ + octadecenoate (n-C18:1)  (cytosol)
   Genes: g.3735.peg.875 or g.3735.peg.756

131. Lysophospholipase L2 (2-acylglycerophosphotidate, n-C12:0) (LPLIPAL2A120), EC 3.1.1.5
   2-dodecanoyl-sn-glycerol 3-phosphate + H2O -> laurate + Glycerol 3-phosphate + 2 H+  (cytosol)
   Genes: g.3735.peg.875 or g.3735.peg.756

132. Lysophospholipase L2 (2-acylglycerophosphotidate, n-C14:0) (LPLIPAL2A140), EC 3.1.1.5
   2-tetradecanoyl-sn-glycerol 3-phosphate + H2O -> Glycerol 3-phosphate + 2 H+ + tetradecanoate (n-C14:0)  (cytosol)
   Genes: g.3735.peg.756 or g.3735.peg.875

133. Lysophospholipase L2 (2-acylglycerophosphotidate, n-C14:1) (LPLIPAL2A141), EC 3.1.1.5
   2-tetradec-7-enoyl-sn-glycerol 3-phosphate + H2O -> Glycerol 3-phosphate + 2 H+ + tetradecenoate (n-C14:1)  (cytosol)
   Genes: g.3735.peg.875 or g.3735.peg.756

134. Lysophospholipase L2 (2-acylglycerophosphotidate, n-C16:0) (LPLIPAL2A160), EC 3.1.1.5
   2-hexadecanoyl-sn-glycerol 3-phosphate + H2O -> Glycerol 3-phosphate + 2 H+ + Hexadecanoate (n-C16:0)  (cytosol)
   Genes: g.3735.peg.756 or g.3735.peg.875

135. Lysophospholipase L2 (2-acylglycerophosphotidate, n-C16:1) (LPLIPAL2A161), EC 3.1.1.5
   2-hexadec-9-enoyl-sn-glycerol 3-phosphate + H2O -> Glycerol 3-phosphate + 2 H+ + Hexadecenoate (n-C16:1)  (cytosol)
   Genes: g.3735.peg.875 or g.3735.peg.756

136. Lysophospholipase L2 (2-acylglycerophosphotidate, n-C18:0) (LPLIPAL2A180), EC 3.1.1.5
   2-octadecanoyl-sn-glycerol 3-phosphate + H2O -> Glycerol 3-phosphate + 2 H+ + octadecanoate (n-C18:0)  (cytosol)
   Genes: g.3735.peg.756 or g.3735.peg.875

137. Lysophospholipase L2 (2-acylglycerophosphotidate, n-C18:1) (LPLIPAL2A181), EC 3.1.1.5
   2-octadec-11-enoyl-sn-glycerol 3-phosphate + H2O -> Glycerol 3-phosphate + 2 H+ + octadecenoate (n-C18:1)  (cytosol)
   Genes: g.3735.peg.756 or g.3735.peg.875

138. Lysophospholipase L2 (2-acylglycerophosphoethanolamine, n-C12:0) (LPLIPAL2E120), EC 3.1.1.5
   2-Acyl-sn-glycero-3-phosphoethanolamine (n-C12:0) + H2O -> laurate + sn-Glycero-3-phosphoethanolamine + H+  (cytosol)
   Genes: g.3735.peg.875 or g.3735.peg.756

139. Lysophospholipase L2 (2-acylglycerophosphoethanolamine, n-C14:0) (LPLIPAL2E140), EC 3.1.1.5
   2-Acyl-sn-glycero-3-phosphoethanolamine (n-C14:0) + H2O -> sn-Glycero-3-phosphoethanolamine + H+ + tetradecanoate (n-C14:0)  (cytosol)
   Genes: g.3735.peg.756 or g.3735.peg.875

140. Lysophospholipase L2 (2-acylglycerophosphoethanolamine, n-C14:1) (LPLIPAL2E141), EC 3.1.1.5
   2-Acyl-sn-glycero-3-phosphoethanolamine (n-C14:1) + H2O -> sn-Glycero-3-phosphoethanolamine + H+ + tetradecenoate (n-C14:1)  (cytosol)
   Genes: g.3735.peg.756 or g.3735.peg.875

141. Lysophospholipase L2 (2-acylglycerophosphoethanolamine, n-C16:0) (LPLIPAL2E160), EC 3.1.1.5
   2-Acyl-sn-glycero-3-phosphoethanolamine (n-C16:0) + H2O -> sn-Glycero-3-phosphoethanolamine + H+ + Hexadecanoate (n-C16:0)  (cytosol)
   Genes: g.3735.peg.756 or g.3735.peg.875

142. Lysophospholipase L2 (2-acylglycerophosphoethanolamine, n-C16:1) (LPLIPAL2E161), EC 3.1.1.5
   2-Acyl-sn-glycero-3-phosphoethanolamine (n-C16:1) + H2O -> sn-Glycero-3-phosphoethanolamine + H+ + Hexadecenoate (n-C16:1)  (cytosol)
   Genes: g.3735.peg.756 or g.3735.peg.875

143. Lysophospholipase L2 (2-acylglycerophosphoethanolamine, n-C18:0) (LPLIPAL2E180), EC 3.1.1.5
   2-Acyl-sn-glycero-3-phosphoethanolamine (n-C18:0) + H2O -> sn-Glycero-3-phosphoethanolamine + H+ + octadecanoate (n-C18:0)  (cytosol)
   Genes: g.3735.peg.756 or g.3735.peg.875

144. Lysophospholipase L2 (2-acylglycerophosphoethanolamine, n-C18:1) (LPLIPAL2E181), EC 3.1.1.5
   2-Acyl-sn-glycero-3-phosphoethanolamine (n-C18:1) + H2O -> sn-Glycero-3-phosphoethanolamine + H+ + octadecenoate (n-C18:1)  (cytosol)
   Genes: g.3735.peg.875 or g.3735.peg.756

145. Lysophospholipase L2 (2-acylglycerophosphoglycerol, n-C12:0) (LPLIPAL2G120), EC 3.1.1.5
   2-Acyl-sn-glycero-3-phosphoglycerol (n-C12:0) + H2O -> laurate + Glycerophosphoglycerol + H+  (cytosol)
   Genes: g.3735.peg.875 or g.3735.peg.756

146. Lysophospholipase L2 (2-acylglycerophosphoglycerol, n-C14:0) (LPLIPAL2G140), EC 3.1.1.5
   2-Acyl-sn-glycero-3-phosphoglycerol (n-C14:0) + H2O -> Glycerophosphoglycerol + H+ + tetradecanoate (n-C14:0)  (cytosol)
   Genes: g.3735.peg.756 or g.3735.peg.875

147. Lysophospholipase L2 (2-acylglycerophosphoglycerol, n-C14:1) (LPLIPAL2G141), EC 3.1.1.5
   2-Acyl-sn-glycero-3-phosphoglycerol (n-C14:1) + H2O -> Glycerophosphoglycerol + H+ + tetradecenoate (n-C14:1)  (cytosol)
   Genes: g.3735.peg.875 or g.3735.peg.756

148. Lysophospholipase L2 (2-acylglycerophosphoglycerol, n-C16:0) (LPLIPAL2G160), EC 3.1.1.5
   2-Acyl-sn-glycero-3-phosphoglycerol (n-C16:0) + H2O -> Glycerophosphoglycerol + H+ + Hexadecanoate (n-C16:0)  (cytosol)
   Genes: g.3735.peg.875 or g.3735.peg.756

149. Lysophospholipase L2 (2-acylglycerophosphoglycerol, n-C16:1) (LPLIPAL2G161), EC 3.1.1.5
   2-Acyl-sn-glycero-3-phosphoglycerol (n-C16:1) + H2O -> Glycerophosphoglycerol + H+ + Hexadecenoate (n-C16:1)  (cytosol)
   Genes: g.3735.peg.875 or g.3735.peg.756

150. Lysophospholipase L2 (2-acylglycerophosphoglycerol, n-C18:0) (LPLIPAL2G180), EC 3.1.1.5
   2-Acyl-sn-glycero-3-phosphoglycerol (n-C18:0) + H2O -> Glycerophosphoglycerol + H+ + octadecanoate (n-C18:0)  (cytosol)
   Genes: g.3735.peg.756 or g.3735.peg.875

151. Lysophospholipase L2 (2-acylglycerophosphoglycerol, n-C18:1) (LPLIPAL2G181), EC 3.1.1.5
   2-Acyl-sn-glycero-3-phosphoglycerol (n-C18:1) + H2O -> Glycerophosphoglycerol + H+ + octadecenoate (n-C18:1)  (cytosol)
   Genes: g.3735.peg.875 or g.3735.peg.756

152. Phosphoethanolamine Cytidyltransferase (PETHCT), EC 2.7.7.14
   O-phosphonatoethanaminium(1-) + CTP + H+ -> CDP-ethanolamine(1-) + Diphosphate  (cytosol)
   Genes: g.3735.peg.1433